Cardiolipin Biosynthesis CL(10:0/18:1(11Z)/20:0/22:1(11Z)) (SMP0004924, PW005722)

Organism: Saccharomyces cerevisiae
Category: Metabolic

Summary:
The biosynthesis of cardiolipin (CL) begins in the endoplasmic reticulum. Glycerone phosphate interacts with an NADPH resulting in the release of NADP and glycerol 3-phosphate. Glycerol 3-phosphate reacts with glycerol-3-phosphate O-acyltransferase resulting in the release of 1-acyl-sn-glycerol 3-phosphate (lysophosphatidic acid or LysoPA). The resulting compound reacts with an acyl-CoA via lysophosphatidate acyltransferase, resulting in the release of a phosphatidic acid (PA or 1,2-diacyl-sn-glycerol 3-phosphate). Phosphatidic acid is transported to the mitochondrial outer membrane. Once in, it gets transported into the mitochondrial inner membrane. The phosphatidic acid reacts with cytidine triphosphate through a phosphatidate cytidyltransferase resulting in the release of a CDP-diacylglycerol (CDP-DG). The resulting compound reacts with a glycerol 3-phosphate through a CDP-diacylglycerol-glycerol-3-phosphate 3-phosphatidyltransferase resulting in the release of cytidine monophosphate and phosphatidylglycerophosphate (PGP). PGP reacts with phosphatidylglycerophosphatase GEP4 resulting in the release of phosphatidylglycerol (PG). PG reacts with a CDP-DG through a cardiolipin synthase resulting in the release of CL and cytidine monophosphate. Cardiolipin remodelling begins with the removal of an acyl chain to form 1-monolysocardiolipin (1-MLCL) via the lipase Cld1p. This is followed by the enzyme Taz1p transferring an acyl chain from a phospholipid (e.g. phosphatidylcholine) to reform cardiolipin.

Steps:
1. Hydrogen Ion + Glycerone phosphate + NADPH => NADP + Glycerol 3-phosphate
2. (2E)-Hexadecenoyl-CoA + Glycerol 3-phosphate => Coenzyme A + 1-palmitoylglycerol 3-phosphate; catalyst: Glycerol-3-phosphate O-acyltransferase (GPT2, SCT1)
3. Palmityl-CoA + 1-palmitoylglycerol 3-phosphate => Coenzyme A + PA(10:0/18:1(11Z)); catalyst: oleoyl-CoA: lysophosphatidate acyltransferase (LOA1, ALE1, TGL4, SLC1, TGL5)
4. Transport: PA(10:0/18:1(11Z)) [Mitochondrial Outer Membrane] => PA(10:0/18:1(11Z)) [Inner Membrane]; transporter: Ups1/Mdm35p heterodimer (UPS1, MDM35)
5. Transport: PA(10:0/18:1(11Z)) [Endoplasmic Reticulum] => PA(10:0/18:1(11Z)) [Mitochondrial Outer Membrane]; transporter: ERMES COMPLEX (MMM1, MDM12, MDM10, MDM34)
6. Cytidine triphosphate + Hydrogen Ion + PA(10:0/18:1(11Z)) => Pyrophosphate + CDP-DG(10:0/18:1(11Z)); catalyst: Phosphatidate cytidylyltransferase (CDS1, TAM41); EC 2.7.7.41
7. CDP-DG(10:0/18:1(11Z)) + Glycerol 3-phosphate => Cytidine monophosphate + PGP(16:0/16:0) + Hydrogen Ion; catalyst: CDP-diacylglycerol--glycerol-3-phosphate 3-phosphatidyltransferase (PGS1); EC 2.7.8.5
8. Water + PGP(16:0/16:0) => PG(16:0/16:0) + Phosphate; catalyst: Phosphatidylglycerophosphatase GEP4, mitochondrial (GEP4); EC 3.1.3.27
9. PG(16:0/16:0) + CDP-DG(16:0/16:0) => Cytidine monophosphate + Hydrogen Ion + CL(10:0/18:1(11Z)/20:0/22:1(11Z)); catalyst: Cardiolipin synthase (CMP-forming) (CRD1); EC 2.7.8.41
10. CL(10:0/18:1(11Z)/20:0/22:1(11Z)) => CL(10:0/18:1(11Z)/20:0/22:1(11Z)) (the change is not specified)
11. CL(10:0/18:1(11Z)/20:0/22:1(11Z)) => 1-MLCL(0:0/16:0/16:0/16:0); catalyst: lipase Cldp1 (CENPK1137D_3078)
12. 1-MLCL(0:0/16:0/16:0/16:0) => 2-MLCL(16:0/16:0/16:0/0:0)
13. 2-MLCL(16:0/16:0/16:0/0:0) => 2-MLCL(16:0/16:0/16:0/0:0) (the change is not specified)
14. 2-MLCL(16:0/16:0/16:0/0:0) => CL(10:0/18:1(11Z)/20:0/22:1(11Z)); catalyst: transacylase Taz1p (CENPK1137D_1833)

Proteins:
Glycerol-3-phosphate O-acyltransferase 2 (GPT2, P36148); Glycerol-3-phosphate O-acyltransferase 1 (SCT1, P32784); acyl-CoA:lyso-phospholipid acyltransferase (ALE1, Q08548); Probable 1-acyl-sn-glycerol-3-phosphate acyltransferase (SLC1, P33333); Lipase 4 (TGL4, P36165); Lysophosphatidic acid:oleoyl-CoA acyltransferase 1 (LOA1, Q06508); Lipase 5 (TGL5, Q12043); CDP-diacylglycerol--glycerol-3-phosphate 3-phosphatidyltransferase (PGS1, P25578); Phosphatidate cytidylyltransferase, mitochondrial (TAM41, P53230); Phosphatidylglycerophosphatase GEP4, mitochondrial (GEP4, P38812); Protein UPS1, mitochondrial (UPS1, Q05776); Mitochondrial distribution and morphology protein 34 (MDM34, P53083); Phosphatidate cytidylyltransferase (CDS1, P38221); Mitochondrial distribution and morphology protein 35 (MDM35, O60200); Maintenance of mitochondrial morphology protein 1 (MMM1, P41800); Mitochondrial distribution and morphology protein 10 (MDM10, P18409); Mitochondrial distribution and morphology protein 12 (MDM12, Q92328); Cardiolipin synthase (CMP-forming) (CRD1, Q07560); lipase Cldp1 (CENPK1137D_3078, N1P9W4); transacylase Taz1p (CENPK1137D_1833, N1NWI7)

Metabolites:
(2E)-Hexadecenoyl-CoA; 1-MLCL(0:0/16:0/16:0/16:0); 1-palmitoylglycerol 3-phosphate; 2-MLCL(16:0/16:0/16:0/0:0); CDP-DG(10:0/18:1(11Z)); CDP-DG(16:0/16:0); CL(10:0/18:1(11Z)/20:0/22:1(11Z)); Coenzyme A; Cytidine monophosphate; Cytidine triphosphate; Glycerol 3-phosphate; Glycerone phosphate; Hydrogen Ion; NADP; NADPH; PA(10:0/18:1(11Z)); PG(16:0/16:0); PGP(16:0/16:0); Palmityl-CoA; Phosphate; Pyrophosphate; Water